One subsystem of bin_026 (David-Lee86/min-com-choc), a genome-scale metabolic model of an organism or community that the file does not name: 5 reactions and 8 genes.

1. 3-oxoacyl-[acyl-carrier protein] synthase
   a 2,3,4-saturated fatty acyl-[acp] + a malonyl-[acp] + H+ → a 3-oxoacyl-[acp] + CO2 + a soluble [acyl-carrier protein]  (cytosol)
   Genes: (bin_026_contig26_1051_1353_+) or (bin_026_contig26_571_957_+)

2. (3R)-3-Hydroxyacyl-[acyl-carrier-protein]:NADP+ oxidoreductase
   a 3-oxoacyl-[acp] + NADPH + H+ → a (3R)-3-hydroxyacyl-[acyl-carrier protein] + NADP+  (cytosol)
   Genes: (bin_026_contig26_2_205_+) or (bin_026_contig371_5278_6024_-) or (bin_026_contig452_3666_4436_+)

3. (3R)-3-hydroxyacyl-[acyl-carrier protein] hydro-lyase (trans-2-enoyl-[acyl-carrier protein]-forming)
   a (3R)-3-hydroxyacyl-[acyl-carrier protein] → a trans-2-enoyl-[acyl-carrier protein] + H2O  (cytosol)
   Genes: (bin_026_contig375_4640_5077_+) or (bin_026_contig311_9002_9340_-)

4. 2,3,4-saturated-fatty-acid-[acp] reductase
   a trans-2-enoyl-[acyl-carrier protein] + NADH + H+ → a 2,3,4-saturated fatty acyl-[acp] + NAD+  (cytosol)
   Genes: bin_026_contig307_16525_17313_-

5. 2,3,4-saturated fatty acyl-[acp] dehydrogenase
   NADPH + a trans-2-enoyl-[acyl-carrier protein] + H+ → a 2,3,4-saturated fatty acyl-[acp] + NADP+  (cytosol)
   Genes: bin_026_contig307_16525_17313_-

Genes: bin_026_contig26_1051_1353_+, bin_026_contig26_571_957_+, bin_026_contig375_4640_5077_+, bin_026_contig311_9002_9340_-, bin_026_contig307_16525_17313_-, bin_026_contig26_2_205_+, bin_026_contig371_5278_6024_-, bin_026_contig452_3666_4436_+

Subsystem: fatty acid elongation -- saturated